Galactose metabolism in Bacillus atrophaeus BACI051 E
Subsystem of AGORA2 Bacillus atrophaeus BACI051 E, a genome-scale metabolic model of Bacillus atrophaeus BACI051 E, version 2.01. It holds 9 reactions and 18 genes.

1. 2-dehydro-3-deoxy-6-phosphogalactonate aldolase, EC 4.1.2.21
   2-Dehydro-3-deoxy-D-galactonate 6-phosphate <=> Glyceraldehyde 3-phosphate + Pyruvate  (cytosol)
   Genes: BAC51E_RS19555 or WP_003326924.1 or folB [WP_003328545.1]

2. galactose-6-phosphate isomerase, EC 5.3.1.26
   6-Phospho-D-galactose <=> D-Tagatose 6-phosphate  (cytosol)
   Genes: WP_003325151.1 or BAC51E_RS00460

3. UTP-Glucose-1-Phosphate Uridylyltransferase, EC 2.7.7.9
   D-Glucose 1-phosphate + proton + UTP <=> Diphosphate + UDPglucose  (cytosol)
   Genes: WP_003326693.1 or BAC51E_RS02555

4. UDPglucose 4-Epimerase, EC 5.1.3.2
   UDPglucose <=> UDP-D-galactose(2-)  (cytosol)
   Genes: WP_003326317.1 or BAC51E_RS16085 or BAC51E_RS10930 or BAC51E_RS14425

5. Galactose-1-Phosphate Uridylyltransferase, EC 2.7.7.10, 2.7.7.64
   D-galactopyranose 1-phosphate + proton + UTP <=> Diphosphate + UDP-D-galactose(2-)  (cytosol)
   Genes: WP_003326407.1 or BAC51E_RS15190

6. 3-Ketolactose galactohydrolase
   3-Ketolactose + Water <=> 3-Keto-beta-D-galactose + beta D-glucose  (cytosol)
   Genes: BAC51E_RS01040 or WP_003328386.1

7. b-galactosidase, EC 3.2.1.23
   Water + Lactose => D-Galactose + D-glucose  (cytosol)
   Genes: (WP_003328386.1 or BAC51E_RS01040) or (WP_003328386.1 or BAC51E_RS01040)

8. Galactokinase, EC 2.7.1.6
   ATP + D-Galactose => ADP + D-galactopyranose 1-phosphate + proton  (cytosol)
   Genes: WP_003326406.1 or BAC51E_RS15195

9. 1,4-Lactone hydroxyacylhydrolase
   1,4-Lactone + Water <=> 4-Hydroxyacid + proton  (cytosol)
   Genes: pth [WP_003328579.1]

Genes: BAC51E_RS19555, WP_003326924.1, folB, WP_003325151.1, BAC51E_RS00460, WP_003326406.1, BAC51E_RS15195, WP_003326407.1, BAC51E_RS15190, WP_003326693.1, BAC51E_RS02555, BAC51E_RS01040, WP_003328386.1, pth, WP_003326317.1, BAC51E_RS16085, BAC51E_RS10930, BAC51E_RS14425